AGORA2 Sutterella wadsworthensis HGA0223: Methionine and cysteine metabolism
Organism: Sutterella wadsworthensis HGA0223
18 reactions and 22 genes.

1. homoserine O-succinyltransferase, EC 2.3.1.46
   L-homoserine + Succinyl-CoA → CoA + O-Succinyl-L-homoserine  (cytosol)
   Genes: 1203554.3.1357.peg
   MetaNetX MNXR3051

2. 3-Mercaptopyruvate Sulfurtransferase, EC 2.8.1.2
   hydrogen cyanide + 3-mercaptopyruvate → H+ + Pyruvate + thiocyanate  (cytosol)
   Genes: HMPREF1476_RS06845
   KEGG R03106; MetaNetX MNXR101422

3. Serine acetyltransferase (EC 2.3.1.30)
   Acetyl-CoA + L-serine → O-Acetyl-L-serine + CoA  (cytosol)
   Genes: 1203554.3.1268_3.peg or 1203554.3.1674_1.peg
   MetaNetX MNXR4808

4. cysteine synthase, EC 2.5.1.47
   O-Acetyl-L-serine + Hydrogen sulfide → Acetate + L-cysteine + H+  (cytosol)
   Genes: 1203554.3.2351_5.peg or 1203554.3.945_5.peg
   MetaNetX MNXR30965

5. cysteine synthase (Thiosulfate), EC 2.5.1.47
   O-Acetyl-L-serine + Reduced thioredoxin + thiosulfate(2-) ⇌ Acetate + L-cysteine + H+ + Sulfite + Oxidized thioredoxin  (cytosol)
   Genes: HMPREF1476_RS11165 or HMPREF1476_RS04545
   MetaNetX MNXR82091

6. Cysteine Desulfhydrase, EC 4.4.1.1
   L-cysteine + H2O → Hydrogen sulfide + Ammonium + Pyruvate  (cytosol)
   Genes: HMPREF1476_RS02350 or HMPREF1476_RS05240 or WP_016473862.1
   MetaNetX MNXR82085

7. 3-Mercaptopyruvate:Cyanide Sulfurtransferase, EC 2.8.1.2
   3-mercaptopyruvate + Sulfite → Pyruvate + thiosulfate(2-)  (cytosol)
   Genes: HMPREF1476_RS06845
   Rhea 21743; KEGG R03105

8. L-Serine Ammonia-Lyase Ec:4.3.1.17
   L-serine → Ammonium + Pyruvate  (cytosol)
   Genes: HMPREF1476_RS09040 and HMPREF1476_RS09040
   MetaNetX MNXR84190

9. Adenosylhomocysteinase, EC 3.3.1.1
   S-Adenosyl-L-homocysteine + H2O ⇌ Adenosine + L-homocysteine  (cytosol)
   Genes: ahcY or HMPREF1476_RS11095
   MetaNetX MNXR578

10. Cystathionine Beta-Synthase, EC 4.2.1.22
   L-homocysteine + L-serine → L-cystathionine + H2O  (cytosol)
   Genes: 1203554.3.2351_5.peg or 1203554.3.945_5.peg
   Rhea 10115; KEGG R01290; MetaNetX MNXR97019

11. cystathionine b-lyase, EC 4.4.1.8
   L-cystathionine + H2O → L-homocysteine + Ammonium + Pyruvate  (cytosol)
   Genes: 1203554.3.1091_18.peg or 1203554.3.465_18.peg
   MetaNetX MNXR93712

12. homocysteine S-methyltransferase, EC 2.1.1.10
   S-Adenosyl-L-methionine + L-homocysteine → S-Adenosyl-L-homocysteine + H+ + L-methionine  (cytosol)
   Genes: 1203554.3.905.peg
   MetaNetX MNXR2929

13. Methionine Adenosyltransferase, EC 2.5.1.6
   ATP + H2O + L-methionine → S-Adenosyl-L-methionine + phosphate + Diphosphate  (cytosol)
   Genes: HMPREF1476_RS11080
   Rhea 21083; KEGG R00177; MetaNetX MNXR101407

14. S-adenosyl-L-methionine:S-adenosyl-L-methionine 3-amino-3-carboxypropyltransferase
   3 S-Adenosyl-L-methionine ⇌ 3 5-Methylthioadenosine + 4 H+ + Nicotianamine  (cytosol)
   Genes: HMPREF1476_RS11165 or HMPREF1476_RS04545

15. methionine g lyase, EC 4.4.1.11
   H2O + L-methionine → 2-Oxobutanoate + Methanethiol + Ammonium  (cytosol)
   Genes: HMPREF1476_RS02345
   MetaNetX MNXR83302

16. L-methionine methanethiol-lyase
   L-methionine ⇌ 2-Aminobut-2-enoate + Methanethiol  (cytosol)
   Genes: HMPREF1476_RS02345

17. Homocysteine Methyltransferase, EC 2.1.1.10
   L-homocysteine + S-Methyl-L-methionine → H+ + 2 L-methionine  (cytosol)
   Genes: HMPREF1476_RS04360 or mmuM
   MetaNetX MNXR2930

18. 5 methyltetrahydropteroyltriglutamate homocysteine S methyltransferase, EC 2.1.1.14
   5 Methyltetrahydropteroyltri L glutamate + L-homocysteine → L-methionine + Tetrahydropteroyltri L glutamate  (cytosol)
   Genes: 1203554.3.1154_20.peg
   MetaNetX MNXR7613